Valine, leucine and isoleucine biosynthesis in Campylobacter hominis ATCC BAA-381
Subsystem of KBase model GCF_000017585.1, a genome-scale metabolic model of Campylobacter hominis ATCC BAA-381. It holds 8 reactions and 6 genes.
The model file names no subsystems; reactions are grouped by the subsystem or pathway that their identifiers have in BiGG, VMH, KEGG or MetaCyc, so a group may be only a fragment of its pathway.

1. acetyl-CoA:3-methyl-2-oxobutanoate C-acetyltransferase (thioester-hydrolysing, carboxymethyl-forming), EC 2.3.3.13, 4.1.3.12
   H2O + Acetyl-CoA + 3-Methyl-2-oxobutanoate → CoA + H+ + 2-Isopropylmalate  (cytosol)
   Genes: CHAB381_RS02355

2. 2-Isopropylmalate hydro-lyase, EC 4.2.1.33
   2-Isopropylmalate ⇌ H2O + 2-Isopropylmaleate  (cytosol)
   Genes: CHAB381_RS05910 or CHAB381_RS00625 or (CHAB381_RS00625 and CHAB381_RS05910)

3. 3-Isopropylmalate hydro-lyase, EC 4.2.1.33
   3-Isopropylmalate ⇌ H2O + 2-Isopropylmaleate  (cytosol)
   Genes: CHAB381_RS05910 or CHAB381_RS00625 or (CHAB381_RS00625 and CHAB381_RS05910)

4. (S)-2-Aceto-2-hydroxybutanoate:NADP+ oxidoreductase (isomerizing), EC 1.1.1.86, 5.4.99.3
   2-Aceto-2-hydroxybutanoate ⇌ (R)-3-Hydroxy-3-methyl-2-oxopentanoate  (cytosol)
   Genes: CHAB381_RS01850

5. (R)-2,3-Dihydroxy-3-methylpentanoate:NADP+ oxidoreductase (isomerizing), EC 1.1.1.86
   NADP + 2,3-Dihydroxy-3-methylvalerate ⇌ NADPH + H+ + (R)-3-Hydroxy-3-methyl-2-oxopentanoate  (cytosol)
   Genes: CHAB381_RS01850

6. 3-Isopropylmalate:NAD+ oxidoreductase, EC 1.1.1.85
   NAD + 3-Isopropylmalate ⇌ NADH + H+ + 2-isopropyl-3-oxosuccinate  (cytosol)
   Genes: CHAB381_RS05905

7. (R)-2,3-Dihydroxy-3-methylpentanoate hydro-lyase, EC 4.2.1.9
   2,3-Dihydroxy-3-methylvalerate → H2O + 3MOP  (cytosol)
   Genes: CHAB381_RS08240

8. (R)-2,3-Dihydroxy-3-methylbutanoate:NADP+ oxidoreductase (isomerizing), EC 1.1.1.86
   NADP + 2,3-Dihydroxy-isovalerate ⇌ NADPH + H+ + 2-Oxo-3-hydroxyisovalerate  (cytosol)
   Genes: CHAB381_RS01850

Genes: CHAB381_RS02355, CHAB381_RS01850, CHAB381_RS05910, CHAB381_RS00625, CHAB381_RS05905, CHAB381_RS08240